One subsystem of Model Exported from COBRA Toolbox (LucianaMartins26/DielModels), a genome-scale metabolic model of an organism or community that the file does not name: 3 reactions and 2 genes.
The model file names no subsystems; reactions are grouped by the subsystem or pathway that their identifiers have in BiGG, VMH, KEGG or MetaCyc, so a group may be only a fragment of its pathway.

1. Acyl-CoA:retinol O-acyltransferase
   Acyl_CoA + Retinol ⇌ CoA + Retinyl ester  (cytosol)
   Genes: 102593515 and 102592250

2. Palmitoyl-CoA:retinol O-acyltransferase
   Palmitoyl_CoA + Retinol → CoA + Retinyl palmitate  (cytosol)
   Genes: 102593515 and 102592250

3. Palmitoyl-CoA:retinol O-acyltransferase
   Palmitoyl_CoA + 11_cis_Retinol ⇌ CoA + 11_cis_Retinyl palmitate  (cytosol)
   Genes: 102593515 and 102592250

Subsystem: Retinol metabolism